AGORA2 Staphylococcus aureus M0536: Pyrimidine synthesis
Organism: Staphylococcus aureus M0536
23 reactions and 15 genes.

1. Carbamoyl-Phosphate Synthase (Glutamine-Hydrolysing) (CBPS), EC 6.3.5.5
   2 ATP + L-glutamine + Water + Bicarbonate -> 2 ADP + Carbamoyl phosphate + L-glutamate + 2 proton + hydrogenphosphate  (cytosol)
   Genes: 1158684.3.1140_4.peg or 1158684.3.1141_1.peg or 1158684.3.1142_1.peg

2. aspartate carbamoyltransferase (ASPCT), EC 2.1.3.2
   L-aspartate + Carbamoyl phosphate -> N-Carbamoyl-L-aspartate + proton + hydrogenphosphate  (cytosol)
   Genes: 1158684.3.1138_5.peg

3. Dihydroorotase (DHORTS), EC 3.5.2.3
   (S)-dihydroorotate + Water <-> N-Carbamoyl-L-aspartate + proton  (cytosol)
   Genes: 1158684.3.1139_6.peg

4. CTP Synthase (Glutamine) (CTPS2), EC 6.3.4.2
   ATP + L-glutamine + Water + UTP -> ADP + CTP + L-glutamate + 2 proton + hydrogenphosphate  (cytosol)
   Genes: 1158684.3.2050_19.peg

5. dihydoorotic acid dehydrogenase (quinone8) (DHORD2), EC 1.3.5.2
   (S)-dihydroorotate + Ubiquinone-8 -> Orotate + Ubiquinol-8  (cytosol)
   Genes: 1158684.3.2502_12.peg

6. Orotidine-5-phosphate pyrophosphate phosphoribosyltransferase (OROTPT), EC 2.4.2.10
   Orotate + 5-Phospho-alpha-D-ribose 1-diphosphate -> Orotidine 5-phosphate + Diphosphate  (cytosol)
   Genes: 1158684.3.1144_13.peg

7. Orotidine-5-Phosphate Decarboxylase (OMPDC), EC 4.1.1.23
   proton + Orotidine 5-phosphate -> Carbon dioxide + UMP  (cytosol)
   Genes: 1158684.3.1143_14.peg

8. dihydroorotic acid (menaquinone-8) (DHORD5), EC 1.3.5.2
   (S)-dihydroorotate + Menaquinone 8 -> Menaquinol 8 + Orotate  (cytosol)
   Genes: 1158684.3.2502_12.peg

9. Uridine Kinase (ATP:Uridine) (URIK1), EC 2.7.1.213, 2.7.1.48
   ATP + Uridine -> ADP + proton + UMP  (cytosol)
   Genes: U1Q_RS11740

10. cytidine kinase (dCTP:Cytidine) (URIK10), EC 2.7.1.48
   Cytidine + dCTP -> CMP + dCDP + proton  (cytosol)
   Genes: U1Q_RS11740

11. cytidine kinase (dUTP:Cytidine) (URIK11), EC 2.7.1.48
   Cytidine + dUTP -> CMP + dUDP + proton  (cytosol)
   Genes: U1Q_RS11740

12. cytidine kinase (dATP:Cytidine) (URIK12), EC 2.7.1.48
   Cytidine + dATP -> CMP + dADP + proton  (cytosol)
   Genes: U1Q_RS11740

13. cytidine kinase (dGTP:Cytidine) (URIK13), EC 2.7.1.48
   Cytidine + dGTP -> CMP + dGDP + proton  (cytosol)
   Genes: U1Q_RS11740

14. cytidine kinase (dTTP:Cytidine) (URIK14), EC 2.7.1.48
   Cytidine + dTTP -> CMP + dTDP + proton  (cytosol)
   Genes: U1Q_RS11740

15. uridine kinase (GTP:Uridine) (URIK2), EC 2.7.1.48
   GTP + Uridine -> GDP + proton + UMP  (cytosol)
   Genes: U1Q_RS11740

16. uridine kinase (ITP:Uridine) (URIK3), EC 2.7.1.48
   ITP(3-) + Uridine -> proton + IDP(3-) + UMP  (cytosol)
   Genes: U1Q_RS11740

17. uridine kinase (UTP:Uridine) (URIK4), EC 2.7.1.48
   Uridine + UTP -> proton + UDP + UMP  (cytosol)
   Genes: U1Q_RS11740

18. uridine kinase (dCTP:Uridine) (URIK5), EC 2.7.1.48
   dCTP + Uridine -> dCDP + proton + UMP  (cytosol)
   Genes: U1Q_RS11740

19. uridine kinase (dUTP:Uridine) (URIK6), EC 2.7.1.48
   dUTP + Uridine -> dUDP + proton + UMP  (cytosol)
   Genes: U1Q_RS11740

20. uridine kinase (dATP:Uridine) (URIK7), EC 2.7.1.48
   dATP + Uridine -> dADP + proton + UMP  (cytosol)
   Genes: U1Q_RS11740

21. uridine kinase (dGTP:Uridine) (URIK8), EC 2.7.1.48
   dGTP + Uridine -> dGDP + proton + UMP  (cytosol)
   Genes: U1Q_RS11740

22. uridine kinase (dTTP:Uridine) (URIK9), EC 2.7.1.48
   dTTP + Uridine -> dTDP + proton + UMP  (cytosol)
   Genes: U1Q_RS11740

23. yUMP synthetase (YUMPS), EC 4.2.1.70
   alpha-D-Ribose 5-phosphate + uracil <-> Water + Pseudouridine 5-phosphate  (cytosol)
   Genes: (U1Q_RS14805 and U1Q_RS10080) or (U1Q_RS12425 and unknown genes and U1Q_RS11165 and U1Q_RS09710 and unknown gene)

Genes: 1158684.3.1138_5.peg, 1158684.3.1140_4.peg, 1158684.3.1141_1.peg, 1158684.3.1142_1.peg, 1158684.3.2050_19.peg, 1158684.3.2502_12.peg, 1158684.3.1139_6.peg, 1158684.3.1143_14.peg, 1158684.3.1144_13.peg, U1Q_RS11740, U1Q_RS14805, U1Q_RS10080, U1Q_RS12425, U1Q_RS11165, U1Q_RS09710